One subsystem of Path2Models BMID000000141887, a genome-scale metabolic model of Frankia alni (strain ACN14a): 21 reactions and 29 genes.
The model assigns no subsystems; reactions are grouped by the KEGG pathway of their KEGG reaction, so a group may be only a fragment of its pathway. Arrows are two-way because the pipeline did not curate directions.

1. D-fructose-1,6-bisphosphate D-glyceraldehyde-3-phosphate-lyase (glycerone-phosphate-forming), EC 4.1.2.13
   D-fructofuranose 1,6-bisphosphate(4-) ⇌ D-glyceraldehyde 3-phosphate + glycerone phosphate  (intracellular)
   Genes: FRAAL6655 or MetaCyc_GJ82_4595_MONOMER or MetaCyc_GJ82_6550_MONOMER
   KEGG R01068, R01070

2. D-glyceraldehyde-3-phosphate:NAD+ oxidoreductase (phosphorylating), EC 1.2.1.12, 1.2.1.13, 1.2.1.59
   H(+) + NADH(2-) + 3-phosphonato-D-glyceroyl phosphate(4-) ⇌ D-glyceraldehyde 3-phosphate + NAD(+) + phosphate  (intracellular)
   Genes: FRAAL4588 or MetaCyc_GJ82_4519_MONOMER
   KEGG R01061

3. D-glyceraldehyde-3-phosphate aldose-ketose-isomerase, EC 5.3.1.1
   glycerone phosphate ⇌ D-glyceraldehyde 3-phosphate  (intracellular)
   Genes: FRAAL4586 or MetaCyc_GJ82_4517_MONOMER
   KEGG R01015

4. Sedoheptulose-7-phosphate:D-glyceraldehyde-3-phosphate glycolaldehyde transferase, EC 2.2.1.1
   sedoheptulose 7-phosphate(2-) + D-glyceraldehyde 3-phosphate ⇌ D-xylulose 5-phosphate(2-) + D-ribose 5-phosphate  (intracellular)
   Genes: FRAAL2021 or MetaCyc_GJ82_1986_MONOMER
   KEGG R01641

5. D-ribose-5-phosphate aldose-ketose-isomerase, EC 5.3.1.20, 5.3.1.6
   D-ribulose 5-phosphate(2-) ⇌ D-ribose 5-phosphate  (intracellular)
   Genes: FRAAL1862 or MetaCyc_GJ82_1827_MONOMER
   KEGG R01056

6. D-Ribulose-5-phosphate 3-epimerase, EC 5.1.3.1
   D-xylulose 5-phosphate(2-) ⇌ D-ribulose 5-phosphate(2-)  (intracellular)
   Genes: FRAAL5223 or MetaCyc_GJ82_5143_MONOMER
   KEGG R01529

7. D-Fructose 6-phosphate:D-glyceraldehyde-3-phosphate glycolaldehyde transferase, EC 2.2.1.1
   D-xylulose 5-phosphate(2-) + D-erythrose 4-phosphate(2-) ⇌ D-glyceraldehyde 3-phosphate + beta-D-fructofuranose 6-phosphate(2-)  (intracellular)
   Genes: FRAAL2021 or MetaCyc_GJ82_1986_MONOMER
   KEGG R01067, R01830

8. D-glyceraldehyde-3-phosphate:NADP+ oxidoreductase (phosphorylating), EC 1.2.1.13, 1.2.1.59
   H(+) + 3-phosphonato-D-glyceroyl phosphate(4-) + NADPH ⇌ NADP(+) + D-glyceraldehyde 3-phosphate + phosphate  (intracellular)
   Genes: FRAAL4588
   KEGG R01063

9. D-Xylulose 5-phosphate D-glyceraldehyde-3-phosphate-lyase (adding phosphate; acetyl-phosphate-forming), EC 4.1.2.22, 4.1.2.9
   H2O + acetyl phosphate(2-) + D-glyceraldehyde 3-phosphate ⇌ D-xylulose 5-phosphate(2-) + phosphate  (intracellular)
   Genes: MetaCyc_GJ82_3422_MONOMER
   KEGG R01621

10. (S)-malate:NADP+ oxidoreductase, EC 1.1.1.299, 1.1.1.82
   H(+) + oxaloacetate + NADPH ⇌ NADP(+) + (S)-malate  (intracellular)
   Genes: FRAAL5612
   KEGG R00343

11. (S)-malate:NAD+ oxidoreductase, EC 1.1.1.299, 1.1.1.37, 1.1.1.38
   H(+) + NADH(2-) + oxaloacetate ⇌ NAD(+) + (S)-malate  (intracellular)
   Genes: FRAAL5612 or MetaCyc_GJ82_5522_MONOMER
   KEGG R00342

12. (S)-malate:NAD+ oxidoreductase (decarboxylating), EC 1.1.1.38, 1.1.1.39, 1.1.1.40, 4.1.1.3
   NAD(+) + (S)-malate ⇌ NADH(2-) + CO(2) + pyruvate  (intracellular)
   Genes: FRAAL5985 or MetaCyc_GJ82_5883_MONOMER
   KEGG R00214

13. phosphate:oxaloacetate carboxy-lyase (adding phosphate;phosphoenolpyruvate-forming), EC 4.1.1.31
   H(+) + oxaloacetate + phosphate ⇌ CO(2) + H2O + phosphoenolpyruvate  (intracellular)
   Genes: FRAAL0594 or FRAAL6204
   KEGG R00345

14. ATP:oxaloacetate carboxy-lyase (transphosphorylating;phosphoenolpyruvate-forming), EC 4.1.1.49
   CO(2) + ADP + phosphoenolpyruvate ⇌ ATP + oxaloacetate  (intracellular)
   Genes: FRAAL0594 or FRAAL6204
   KEGG R00341

15. L-Aspartate:2-oxoglutarate aminotransferase, EC 2.6.1.1
   oxaloacetate + L-glutamate ⇌ 2-oxoglutarate + L-aspartate(1-)  (intracellular)
   Genes: MetaCyc_GJ82_1046_MONOMER
   KEGG R00355

16. L-Alanine:2-oxoglutarate aminotransferase, EC 2.6.1.2
   pyruvate + L-glutamate ⇌ 2-oxoglutarate + L-alanine zwitterion  (intracellular)
   Genes: FRAAL0078 or MetaCyc_GJ82_79_MONOMER
   KEGG R00258

17. (S)-Malate:NADP+ oxidoreductase(oxaloacetate-decarboxylating), EC 1.1.1.38, 1.1.1.39, 1.1.1.40, 4.1.1.3
   CO(2) + pyruvate + NADPH ⇌ NADP(+) + (S)-malate  (intracellular)
   Genes: MetaCyc_GJ82_5883_MONOMER
   KEGG R00216

18. D-Fructose-1,6-bisphosphate 1-phosphohydrolase, EC 3.1.3.11
   H2O + D-fructofuranose 1,6-bisphosphate(4-) ⇌ beta-D-fructofuranose 6-phosphate(2-) + phosphate  (intracellular)
   Genes: FRAAL6145 or FRAAL4376 or FRAAL5084 or MetaCyc_GJ82_6042_MONOMER
   KEGG R00762, R04780

19. D-fructose-6-phosphate D-erythrose-4-phosphate-lyase (adding phosphate; acetyl-phosphate-forming), EC 4.1.2.22, 4.1.2.9
   H2O + D-erythrose 4-phosphate(2-) + acetyl phosphate(2-) ⇌ beta-D-fructofuranose 6-phosphate(2-) + phosphate  (intracellular)
   Genes: MetaCyc_GJ82_3422_MONOMER
   KEGG R00761

20. Sedoheptulose 1,7-bisphosphate D-glyceraldehyde-3-phosphate-lyase, EC 4.1.2.-, 4.1.2.13
   D-erythrose 4-phosphate(2-) + glycerone phosphate ⇌ sedoheptulose 1,7-bisphosphate(4-)  (intracellular)
   Genes: FRAAL6655
   KEGG R01829

21. ATP:3-phospho-D-glycerate 1-phosphotransferase, EC 2.7.2.3
   3-phosphonato-D-glyceroyl phosphate(4-) + ADP ⇌ 3-phospho-D-glycerate + ATP  (intracellular)
   Genes: FRAAL4587 or MetaCyc_GJ82_4518_MONOMER
   KEGG R01512

Genes: FRAAL6655, MetaCyc_GJ82_4595_MONOMER, MetaCyc_GJ82_6550_MONOMER, FRAAL4588, MetaCyc_GJ82_4519_MONOMER, FRAAL4586, MetaCyc_GJ82_4517_MONOMER, FRAAL6145, FRAAL4376, FRAAL5084, MetaCyc_GJ82_6042_MONOMER, FRAAL4587, MetaCyc_GJ82_4518_MONOMER, FRAAL5612, MetaCyc_GJ82_5522_MONOMER, FRAAL2021, MetaCyc_GJ82_1986_MONOMER, FRAAL1862, MetaCyc_GJ82_1827_MONOMER, FRAAL5223, MetaCyc_GJ82_5143_MONOMER, FRAAL0078, MetaCyc_GJ82_79_MONOMER, FRAAL0594, FRAAL6204, FRAAL5985, MetaCyc_GJ82_5883_MONOMER, MetaCyc_GJ82_3422_MONOMER, MetaCyc_GJ82_1046_MONOMER

Subsystem: Carbon fixation in photosynthetic organisms